# Phosphatidylcholine Biosynthesis PC(18:3(9Z,12Z,15Z)/18:1(9Z)) (SMP0150181)

Organism: Bos taurus
Category: Metabolite Pathway / Metabolic
Propagated by homology from SMP0014512

## Description
Phosphatidylcholines (PC) are a class of phospholipids that incorporate a phosphocholine headgroup into a diacylglycerol backbone. They are the most abundant phospholipid in eukaryotic cell membranes and has both structural and signalling roles. In eukaryotes, there exist two phosphatidylcholine biosynthesis pathways: the Kennedy pathway and the methylation pathway. The Kennedy pathway begins with the direct phosphorylation of free choline into phosphocholine followed by conversion into CDP-choline and subsequently phosphatidylcholine. It is the major synthesis route in animals. The methylation pathway involves the 3 successive methylations of phosphatidylethanolamine to form phosphatidylcholine. The first reaction of the Kennedy pathway involves the cytosol-localized enzyme choline/ethanolamine kinase catalyzing the conversion of choline into phosphocholine. Second, choline-phosphate cytidylyltransferase, localized to the endoplasmic reticulum membrane, catalyzes the conversion of phosphocholine to CDP-choline. Last, choline/ethanolaminephosphotransferase catalyzes phosphatidylcholine biosynthesis from CDP-choline. It requires either magnesium or manganese ions as cofactors. A parallel Kennedy pathway forms phosphatidylethanolamine from ethanolamine - the only difference being a different enzyme, ethanolamine-phosphate cytidylyltransferase, catalyzing the second step. Phosphatidylethanolamine is also synthesized from phosphatidylserine in the mitochondrial membrane by phosphatidylserine decarboxylase. Phosphatidylethanolamine funnels into the methylation pathway in which phosphatidylethanolamine N-methyltransferase (PEMT) then catalyzes three sequential N-methylation steps to convert phosphatidylethanolamine to phosphatidylcholine. PEMT uses S-adenosyl-L-methionine as a methyl donor.

## Reactions among these elements
1. Ethanolamine + Adenosine triphosphate => O-Phosphoethanolamine + Adenosine diphosphate + Hydrogen Ion; enzyme: Choline/ethanolamine kinase
2. Cytidine triphosphate + O-Phosphoethanolamine => Pyrophosphate + CDP-ethanolamine; enzyme: Ethanolamine-phosphate cytidylyltransferase (PCYT2)
3. CDP-ethanolamine + DG(18:3(9Z,12Z,15Z)/18:1(9Z)/0:0) => Cytidine monophosphate + PE(18:3(9Z,12Z,15Z)/18:1(9Z)); enzyme: Choline/ethanolaminephosphotransferase
4. S-Adenosylmethionine + PE(18:3(9Z,12Z,15Z)/18:1(9Z)) => S-Adenosylhomocysteine + PE-NMe(18:3(9Z,12Z,15Z)/18:1(9Z)); enzyme: Phosphatidylethanolamine N-methyltransferase
5. PE-NMe(18:3(9Z,12Z,15Z)/18:1(9Z)) + S-Adenosylmethionine => PE-NMe2(18:3(9Z,12Z,15Z)/18:1(9Z)) + S-Adenosylhomocysteine; enzyme: Phosphatidylethanolamine N-methyltransferase
6. S-Adenosylmethionine + PE-NMe2(18:3(9Z,12Z,15Z)/18:1(9Z)) => S-Adenosylhomocysteine + PC(18:3(9Z,12Z,15Z)/18:1(9Z)); enzyme: Phosphatidylethanolamine N-methyltransferase
7. Choline + Adenosine triphosphate => Phosphorylcholine + Adenosine diphosphate; enzyme: Choline/ethanolamine kinase
8. Phosphorylcholine + Cytidine triphosphate + Hydrogen Ion => CDP-Choline + Pyrophosphate; enzyme: Choline-phosphate cytidylyltransferase (PCYT2)
9. CDP-Choline + DG(18:3(9Z,12Z,15Z)/18:1(9Z)/0:0) => Cytidine monophosphate + Hydrogen Ion + PC(18:3(9Z,12Z,15Z)/18:1(9Z)); enzyme: Choline/ethanolaminephosphotransferase
10. Phosphorylcholine => CDP-Choline; enzyme: Choline-phosphate cytidylyltransferase A (PCYT2)
11. PS(18:3(9Z,12Z,15Z)/18:1(9Z)) => PE(18:3(9Z,12Z,15Z)/18:1(9Z)) + Carbon dioxide; enzyme: Phosphatidylserine decarboxylase

## Proteins
Ethanolamine-phosphate cytidylyltransferase (PCYT2, Q5EA75); Phosphatidylethanolamine N-methyltransferase (PEMT, Q7YRH6); Choline-phosphate cytidylyltransferase; Choline/ethanolamine kinase; Choline/EthanolaminePhosphoTransferase

## Genes in the diagram
CHKA, CHPT1

## Metabolites
Adenosine diphosphate; Adenosine triphosphate; Carbon dioxide; CDP-Choline; CDP-ethanolamine; Choline; Cytidine monophosphate; Cytidine triphosphate; DG(18:3(9Z,12Z,15Z)/18:1(9Z)/0:0); Ethanolamine; Hydrogen Ion; O-Phosphoethanolamine; PC(18:3(9Z,12Z,15Z)/18:1(9Z)); PE(18:3(9Z,12Z,15Z)/18:1(9Z)); PE-NMe(18:3(9Z,12Z,15Z)/18:1(9Z)); PE-NMe2(18:3(9Z,12Z,15Z)/18:1(9Z)); Phosphorylcholine; PS(18:3(9Z,12Z,15Z)/18:1(9Z)); Pyrophosphate; S-Adenosylhomocysteine; S-Adenosylmethionine

## References
PMID 16305752, PMID 19393038, PMID 6859873